Pathway: Nucleotide metabolism - Pendulispora rubella
KEGG pathway prue01232
Organism: Pendulispora rubella (Prokaryotes > Bacteria > Myxococcota > Pendulispora)
The steps and any description are KEGG's general ones. This genome's genes are matched to them by orthology.
Class: Pathway map

[Deoxyribonucleotide biosynthesis, ADP/GDP/CDP/UDP => dATP/dGTP/dCTP/dUTP (module M00053, complete in this genome)]
1) ADP => dADP. dADP + Thioredoxin disulfide + H2O <=> Thioredoxin + ADP (R02017, EC 1.17.4.1). Catalysed by ribonucleoside-diphosphate reductase alpha chain: LVJ94_10965, LVJ94_23100, LVJ94_34115; ribonucleoside-diphosphate reductase beta chain: LVJ94_23105, LVJ94_34110.
2) dADP <=> dATP. ATP + dADP <=> ADP + dATP (R01137, EC 2.7.4.6). Catalysed by nucleoside-diphosphate kinase: ndk (LVJ94_12540).
3) New starting compound: GDP => dGDP. dGDP + Thioredoxin disulfide + H2O <=> GDP + Thioredoxin (R02019, EC 1.17.4.1). Catalysed by ribonucleoside-diphosphate reductase alpha chain: LVJ94_10965, LVJ94_23100, LVJ94_34115; ribonucleoside-diphosphate reductase beta chain: LVJ94_23105, LVJ94_34110.
4) dGDP <=> dGTP. ATP + dGDP <=> ADP + dGTP (R01857, EC 2.7.4.6). Catalysed by nucleoside-diphosphate kinase: ndk.
5) New starting compound: CDP => dCDP. dCDP + Thioredoxin disulfide + H2O <=> Thioredoxin + CDP (R02024, EC 1.17.4.1). Catalysed by ribonucleoside-diphosphate reductase alpha chain: LVJ94_10965, LVJ94_23100, LVJ94_34115; ribonucleoside-diphosphate reductase beta chain: LVJ94_23105, LVJ94_34110.
6) dCDP <=> dCTP. ATP + dCDP <=> ADP + dCTP (R02326, EC 2.7.4.6). Catalysed by nucleoside-diphosphate kinase: ndk.
7) New starting compound: UDP <=> dUDP. dUDP + Thioredoxin disulfide + H2O <=> Thioredoxin + UDP (R02018, EC 1.17.4.1). Catalysed by ribonucleoside-diphosphate reductase alpha chain: LVJ94_10965, LVJ94_23100, LVJ94_34115; ribonucleoside-diphosphate reductase beta chain: LVJ94_23105, LVJ94_34110.
8) dUDP <=> dUTP. ATP + dUDP <=> ADP + dUTP (R02331, EC 2.7.4.6). Catalysed by nucleoside-diphosphate kinase: ndk.

[Pyrimidine deoxyribonucleotide biosynthesis, UDP => dTTP (module M00938, complete in this genome)]
1) UDP <=> dUDP. Reaction R02018 (LVJ94_10965, LVJ94_23100, LVJ94_34115, LVJ94_23105, LVJ94_34110), as in step 7 of module M00053.
2) dUDP <=> dUTP. Reaction R02331 (ndk), as in step 8 of module M00053.
3) dUTP => dUMP. dUTP + H2O <=> dUMP + Diphosphate (R02100, EC 3.6.1.23). Catalysed by dUTP diphosphatase: dut (LVJ94_19895).
4) dUMP => dTMP. dUMP + 5,10-Methylenetetrahydrofolate <=> Dihydrofolate + dTMP (R02101, EC 2.1.1.45). Catalysed by thymidylate synthase: LVJ94_23735.
5) dTMP => dTDP. ATP + dTMP <=> ADP + dTDP (R02094, EC 2.7.4.9). Catalysed by dTMP kinase: tmk (LVJ94_24095).
6) dTDP <=> dTTP. ATP + dTDP <=> ADP + dTTP (R02093, EC 2.7.4.6). Catalysed by nucleoside-diphosphate kinase: ndk.

[Guanine ribonucleotide biosynthesis, IMP => GDP,GTP (module M00050, complete in this genome)]
1) IMP => Xanthosine 5'-phosphate. IMP + NAD+ + H2O <=> Xanthosine 5'-phosphate + NADH + H+ (R01130, EC 1.1.1.205). Catalysed by IMP dehydrogenase: guaB (LVJ94_12880).
2) Xanthosine 5'-phosphate => GMP. ATP + Xanthosine 5'-phosphate + Ammonia <=> AMP + Diphosphate + GMP (R01230, EC 6.3.5.2). Catalysed by GMP synthase (glutamine-hydrolysing): LVJ94_12315, guaA (LVJ94_19890), LVJ94_29810. Alternatively: ATP + Xanthosine 5'-phosphate + L-Glutamine + H2O <=> AMP + Diphosphate + GMP + L-Glutamate (R01231, EC 6.3.5.2). Catalysed by GMP synthase (glutamine-hydrolysing): LVJ94_12315, guaA, LVJ94_29810.
3) GMP <=> GDP. ATP + GMP <=> ADP + GDP (R00332, EC 2.7.4.8). Catalysed by guanylate kinase: gmk (LVJ94_30580).
4) GDP <=> GTP. ATP + GDP <=> ADP + GTP (R00330, EC 2.7.4.6). Catalysed by nucleoside-diphosphate kinase: ndk.

[Pyrimidine ribonucleotide biosynthesis, UMP => UDP/UTP,CDP/CTP (module M00052, complete in this genome)]
1) UMP <=> UDP. ATP + UMP <=> ADP + UDP (R00158, EC 2.7.4.22). Catalysed by uridylate kinase: pyrH (LVJ94_47025).
2) UDP <=> UTP. ATP + UDP <=> ADP + UTP (R00156, EC 2.7.4.6). Catalysed by nucleoside-diphosphate kinase: ndk.
3) UTP => CTP. ATP + UTP + Ammonia <=> ADP + Orthophosphate + CTP (R00571, EC 6.3.4.2). Catalysed by CTP synthase: LVJ94_42630. Alternatively: ATP + UTP + L-Glutamine + H2O <=> ADP + Orthophosphate + CTP + L-Glutamate (R00573, EC 6.3.4.2). Catalysed by CTP synthase: LVJ94_42630.
4) CTP <=> CDP. ATP + CDP <=> ADP + CTP (R00570, EC 2.7.4.6). Catalysed by nucleoside-diphosphate kinase: ndk.

[Adenine ribonucleotide degradation, AMP => Urate (module M00958, complete in this genome)]
1) AMP => IMP. Reaction R00181. No gene is listed for this step.
2) IMP => Inosine. IMP + H2O <=> Inosine + Orthophosphate (R01126, EC 3.1.3.5). Catalysed by 5'-nucleotidase: LVJ94_23150; 5'/3'-nucleotidase: surE (LVJ94_11420), LVJ94_32000, surE (LVJ94_50815); 5'-nucleotidase / UDP-sugar diphosphatase: LVJ94_31125.
3) From the substrate of step 1: AMP => Adenosine. AMP + H2O <=> Adenosine + Orthophosphate (R00183, EC 3.1.3.5). Catalysed by 5'-nucleotidase: LVJ94_23150; 5'/3'-nucleotidase: surE, LVJ94_32000; 5'-nucleotidase / UDP-sugar diphosphatase: LVJ94_31125.
4) Adenosine => Inosine. Adenosine + H2O <=> Inosine + Ammonia (R01560, EC 3.5.4.4). Catalysed by adenosine deaminase: LVJ94_02600, add (LVJ94_29565), LVJ94_40155; purine-nucleoside/S-methyl-5'-thioadenosine phosphorylase / adenosine deaminase: LVJ94_44255.
5) Inosine <=> Hypoxanthine. Inosine + Orthophosphate <=> Hypoxanthine + alpha-D-Ribose 1-phosphate (R01863, EC 2.4.2.1). Catalysed by purine-nucleoside phosphorylase: LVJ94_52675; purine-nucleoside/S-methyl-5'-thioadenosine phosphorylase / adenosine deaminase: LVJ94_44255.
6) Hypoxanthine => Xanthine. Hypoxanthine + NAD+ + H2O <=> Xanthine + NADH + H+ (R01768, EC 1.17.1.4). Catalysed by xanthine dehydrogenase YagR molybdenum-binding subunit: LVJ94_02570, LVJ94_05290, LVJ94_46870; xanthine dehydrogenase YagS FAD-binding subunit: LVJ94_02565, LVJ94_05295, LVJ94_46865; xanthine dehydrogenase YagT iron-sulfur-binding subunit: LVJ94_02560, LVJ94_05300, LVJ94_46860.
7) Xanthine => Urate. Xanthine + NAD+ + H2O <=> Urate + NADH + H+ (R02103, EC 1.17.1.4). Catalysed by xanthine dehydrogenase YagR molybdenum-binding subunit: LVJ94_02570, LVJ94_05290, LVJ94_46870; xanthine dehydrogenase YagS FAD-binding subunit: LVJ94_02565, LVJ94_05295, LVJ94_46865; xanthine dehydrogenase YagT iron-sulfur-binding subunit: LVJ94_02560, LVJ94_05300, LVJ94_46860.

[Adenine ribonucleotide biosynthesis, IMP => ADP,ATP (module M00049, complete in this genome)]
1) IMP => N6-(1,2-Dicarboxyethyl)-AMP. GTP + IMP + L-Aspartate <=> GDP + Orthophosphate + N6-(1,2-Dicarboxyethyl)-AMP (R01135, EC 6.3.4.4). Catalysed by adenylosuccinate synthase: LVJ94_18030.
2) N6-(1,2-Dicarboxyethyl)-AMP => AMP. N6-(1,2-Dicarboxyethyl)-AMP <=> Fumarate + AMP (R01083, EC 4.3.2.2). Catalysed by adenylosuccinate lyase: purB (LVJ94_45795).
3) AMP <=> ADP. ATP + AMP <=> 2 ADP (R00127, EC 2.7.4.3). Catalysed by adenylate kinase: LVJ94_38325.
4) ADP <=> ATP. ATP + NDP <=> ADP + Nucleoside triphosphate (R00331, EC 2.7.4.6). Catalysed by nucleoside-diphosphate kinase: ndk.

[Guanine ribonucleotide degradation, GMP => Urate (module M00959, complete in this genome)]
1) GMP => Guanosine. GMP + H2O <=> Guanosine + Orthophosphate (R01227, EC 3.1.3.5). Catalysed by 5'-nucleotidase: LVJ94_23150; 5'/3'-nucleotidase: surE, LVJ94_32000; 5'-nucleotidase / UDP-sugar diphosphatase: LVJ94_31125.
2) Guanosine <=> Guanine. Guanosine + Orthophosphate <=> Guanine + alpha-D-Ribose 1-phosphate (R02147, EC 2.4.2.1). Catalysed by purine-nucleoside phosphorylase: LVJ94_52675; purine-nucleoside/S-methyl-5'-thioadenosine phosphorylase / adenosine deaminase: LVJ94_44255.
3) Guanine => Xanthine. Guanine + H2O <=> Xanthine + Ammonia (R01676, EC 3.5.4.3). Catalysed by guanine deaminase: guaD (LVJ94_03850).
4) Xanthine => Urate. Reaction R02103 (LVJ94_02570, LVJ94_05290, LVJ94_46870, LVJ94_02565, LVJ94_05295, LVJ94_46865, LVJ94_02560, LVJ94_05300, LVJ94_46860), as in step 7 of module M00958.

[Further reactions]
* AMP => Adenine. AMP + H2O <=> Adenine + D-Ribose 5-phosphate (R00182, EC 3.2.2.4). Catalysed by AMP nucleosidase: LVJ94_03075.
* Adenine <=> AMP. AMP + Diphosphate <=> Adenine + 5-Phospho-alpha-D-ribose 1-diphosphate (R00190, EC 2.4.2.7). Catalysed by adenine phosphoribosyltransferase: LVJ94_11415.
* Adenine => Hypoxanthine. Adenine + H2O <=> Hypoxanthine + Ammonia (R01244, EC 3.5.4.2). Catalysed by adenine deaminase: ade (LVJ94_24580).
* Hypoxanthine => IMP. IMP + Diphosphate <=> Hypoxanthine + 5-Phospho-alpha-D-ribose 1-diphosphate (R01132, EC 2.4.2.8). Catalysed by hypoxanthine phosphoribosyltransferase: hpt (LVJ94_04005).
* GMP => IMP. IMP + Ammonia + NADP+ <=> GMP + NADPH + H+ (R01134, EC 1.7.1.7). Catalysed by GMP reductase: LVJ94_41900.
* dGMP => Deoxyguanosine. dGMP + H2O <=> Deoxyguanosine + Orthophosphate (R01968, EC 3.1.3.5). Catalysed by 5'-nucleotidase: LVJ94_23150; 5'/3'-nucleotidase: surE, LVJ94_32000; 5'-nucleotidase / UDP-sugar diphosphatase: LVJ94_31125.
* Deoxyguanosine <=> Guanine. Deoxyguanosine + Orthophosphate <=> Guanine + 2-Deoxy-D-ribose 1-phosphate (R01969, EC 2.4.2.1). Catalysed by purine-nucleoside phosphorylase: LVJ94_52675.
* Guanine => GMP. GMP + Diphosphate <=> Guanine + 5-Phospho-alpha-D-ribose 1-diphosphate (R01229, EC 2.4.2.8). Catalysed by hypoxanthine phosphoribosyltransferase: hpt.
* dGMP <=> dGDP. ATP + dGMP <=> ADP + dGDP (R02090, EC 2.7.4.8). Catalysed by guanylate kinase: gmk.
* Uracil => UMP. UMP + Diphosphate <=> Uracil + 5-Phospho-alpha-D-ribose 1-diphosphate (R00966, EC 2.4.2.9). Catalysed by uracil phosphoribosyltransferase: LVJ94_04500.
* UMP => Uridine. UMP + H2O <=> Uridine + Orthophosphate (R00963, EC 3.1.3.5). Catalysed by 5'-nucleotidase: LVJ94_23150; 5'/3'-nucleotidase: surE, LVJ94_32000; 5'-nucleotidase / UDP-sugar diphosphatase: LVJ94_31125.
* Uridine => UMP. ATP + Uridine <=> ADP + UMP (R00964, EC 2.7.1.48). Catalysed by uridine kinase: udk (LVJ94_40835).
* Uridine => UMP. GTP + Uridine <=> GDP + UMP (R00968, EC 2.7.1.48). Catalysed by uridine kinase: udk.
* Uridine <=> Uracil. Uridine + Orthophosphate <=> Uracil + alpha-D-Ribose 1-phosphate (R01876, EC 2.4.2.2). Catalysed by pyrimidine-nucleoside phosphorylase: LVJ94_08295.
* CMP => Cytidine. CMP + H2O <=> Cytidine + Orthophosphate (R00511, EC 3.1.3.5). Catalysed by 5'-nucleotidase: LVJ94_23150; 5'/3'-nucleotidase: surE, LVJ94_32000; 5'-nucleotidase / UDP-sugar diphosphatase: LVJ94_31125.
* Cytidine => CMP. ATP + Cytidine <=> ADP + CMP (R00513, EC 2.7.1.48). Catalysed by uridine kinase: udk.
* CMP <=> CDP. ATP + CMP <=> ADP + CDP (R00512, EC 2.7.4.25). Catalysed by CMP/dCMP kinase: cmk (LVJ94_22980).
* Cytidine => CMP. GTP + Cytidine <=> GDP + CMP (R00517, EC 2.7.1.48). Catalysed by uridine kinase: udk.
* Cytidine => Uridine. Cytidine + H2O <=> Uridine + Ammonia (R01878, EC 3.5.4.5). Catalysed by cytidine deaminase: cdd (LVJ94_52680).
* Cytidine <=> Cytosine. Cytidine + Orthophosphate <=> Cytosine + alpha-D-Ribose 1-phosphate (R02296, EC 2.4.2.2). Catalysed by pyrimidine-nucleoside phosphorylase: LVJ94_08295.
* dCMP => dUMP. dCMP + H2O <=> dUMP + Ammonia (R01663, EC 3.5.4.12). Catalysed by dCMP deaminase: LVJ94_01970.
* dUMP => dUDP. ATP + dUMP <=> ADP + dUDP (R02098, EC 2.7.4.9). Catalysed by dTMP kinase: tmk.
* dUMP => Deoxyuridine. dUMP + H2O <=> Deoxyuridine + Orthophosphate (R02102, EC 3.1.3.5). Catalysed by 5'-nucleotidase: LVJ94_23150; 5'/3'-nucleotidase: surE, LVJ94_32000; 5'-nucleotidase / UDP-sugar diphosphatase: LVJ94_31125.
* dCMP => Deoxycytidine. dCMP + H2O <=> Deoxycytidine + Orthophosphate (R01664, EC 3.1.3.5). Catalysed by 5'-nucleotidase: LVJ94_23150; 5'/3'-nucleotidase: surE, LVJ94_32000; 5'-nucleotidase / UDP-sugar diphosphatase: LVJ94_31125.
* dCMP <=> dCDP. ATP + dCMP <=> ADP + dCDP (R01665, EC 2.7.4.25). Catalysed by CMP/dCMP kinase: cmk.
* Deoxycytidine => Deoxyuridine. Deoxycytidine + H2O <=> Deoxyuridine + Ammonia (R02485, EC 3.5.4.5). Catalysed by cytidine deaminase: cdd.
* dTMP => Thymidine. dTMP + H2O <=> Thymidine + Orthophosphate (R01569, EC 3.1.3.5). Catalysed by 5'-nucleotidase: LVJ94_23150; 5'/3'-nucleotidase: surE, LVJ94_32000; 5'-nucleotidase / UDP-sugar diphosphatase: LVJ94_31125.
* Thymidine <=> Thymine. Thymidine + Orthophosphate <=> Thymine + 2-Deoxy-D-ribose 1-phosphate (R01570, EC 2.4.2.2). Catalysed by pyrimidine-nucleoside phosphorylase: LVJ94_08295.
* dTTP => dTMP. dTTP + H2O <=> dTMP + Diphosphate (R11323, EC 3.6.1.9, 3.6.1.-). Catalysed by nucleoside triphosphate diphosphatase: mazG (LVJ94_18330); nucleoside triphosphate pyrophosphatase: LVJ94_30970.
* Adenosine <=> Adenine. Adenosine + Orthophosphate <=> Adenine + alpha-D-Ribose 1-phosphate (R01561, EC 2.4.2.1). Catalysed by purine-nucleoside phosphorylase: LVJ94_52675; purine-nucleoside/S-methyl-5'-thioadenosine phosphorylase / adenosine deaminase: LVJ94_44255.
* Xanthine => Xanthosine 5'-phosphate. Xanthosine 5'-phosphate + Diphosphate <=> Xanthine + 5-Phospho-alpha-D-ribose 1-diphosphate (R02142, EC 2.4.2.8). Catalysed by hypoxanthine phosphoribosyltransferase: hpt.
* Xanthosine 5'-phosphate => Xanthosine. Xanthosine 5'-phosphate + H2O <=> Xanthosine + Orthophosphate (R02719, EC 3.1.3.5). Catalysed by 5'-nucleotidase: LVJ94_23150; 5'/3'-nucleotidase: surE, LVJ94_32000; 5'-nucleotidase / UDP-sugar diphosphatase: LVJ94_31125.
* Xanthosine <=> Xanthine. Xanthosine + Orthophosphate <=> Xanthine + alpha-D-Ribose 1-phosphate (R02297, EC 2.4.2.1). Catalysed by purine-nucleoside phosphorylase: LVJ94_52675.
* ATP => AMP. ATP + H2O <=> AMP + Diphosphate (R00087, EC 3.6.1.9). Catalysed by nucleoside triphosphate diphosphatase: mazG.
* GTP => GMP. GTP + H2O <=> GMP + Diphosphate (R00426, EC 3.6.1.9). Catalysed by nucleoside triphosphate diphosphatase: mazG.
* UTP => UMP. UTP + H2O <=> UMP + Diphosphate (R00662, EC 3.6.1.9, 3.6.1.-). Catalysed by nucleoside triphosphate diphosphatase: mazG; nucleoside triphosphate pyrophosphatase: LVJ94_30970.
* CTP => CMP. CTP + H2O <=> CMP + Diphosphate (R00515, EC 3.6.1.9, 3.6.1.-). Catalysed by nucleoside triphosphate diphosphatase: mazG; nucleoside triphosphate pyrophosphatase: LVJ94_30970.
* XTP => Xanthosine 5'-phosphate. XTP + H2O <=> Xanthosine 5'-phosphate + Diphosphate (R02720, EC 3.6.1.66). Catalysed by XTP/dITP diphosphohydrolase: rdgB (LVJ94_52050).
* dIDP <=> dITP. ATP + dIDP <=> ADP + dITP (R03530, EC 2.7.4.6). Catalysed by nucleoside-diphosphate kinase: ndk.
* dITP => 2'-Deoxyinosine 5'-phosphate. dITP + H2O <=> 2'-Deoxyinosine 5'-phosphate + Diphosphate (R03531, EC 3.6.1.66). Catalysed by XTP/dITP diphosphohydrolase: rdgB.
* 2'-Deoxyinosine 5'-phosphate => Deoxyinosine. 2'-Deoxyinosine 5'-phosphate + H2O <=> Deoxyinosine + Orthophosphate (R12958, EC 3.1.3.5). Catalysed by 5'-nucleotidase: LVJ94_23150; 5'/3'-nucleotidase: surE, LVJ94_32000; 5'-nucleotidase / UDP-sugar diphosphatase: LVJ94_31125.
* Deoxyinosine <=> Hypoxanthine. Deoxyinosine + Orthophosphate <=> Hypoxanthine + 2-Deoxy-D-ribose 1-phosphate (R02748, EC 2.4.2.1). Catalysed by purine-nucleoside phosphorylase: LVJ94_52675.
* IDP <=> ITP. ATP + IDP <=> ADP + ITP (R00722, EC 2.7.4.6). Catalysed by nucleoside-diphosphate kinase: ndk.
* dAMP <=> dADP. ATP + dAMP <=> ADP + dADP (R01547, EC 2.7.4.3). Catalysed by adenylate kinase: LVJ94_38325.
* dAMP => Deoxyadenosine. dAMP + H2O <=> Deoxyadenosine + Orthophosphate (R02088, EC 3.1.3.5). Catalysed by 5'-nucleotidase: LVJ94_23150; 5'/3'-nucleotidase: surE, LVJ94_32000; 5'-nucleotidase / UDP-sugar diphosphatase: LVJ94_31125.
* Deoxyadenosine => Deoxyinosine. Deoxyadenosine + H2O <=> Deoxyinosine + Ammonia (R02556, EC 3.5.4.4). Catalysed by adenosine deaminase: LVJ94_02600, add, LVJ94_40155.
* Deoxyadenosine <=> Adenine. Deoxyadenosine + Orthophosphate <=> Adenine + 2-Deoxy-D-ribose 1-phosphate (R02557, EC 2.4.2.1). Catalysed by purine-nucleoside phosphorylase: LVJ94_52675.

[Modules complete in this genome]
* Adenine ribonucleotide biosynthesis, IMP => ADP,ATP (M00049)
* Guanine ribonucleotide biosynthesis, IMP => GDP,GTP (M00050)
* Pyrimidine ribonucleotide biosynthesis, UMP => UDP/UTP,CDP/CTP (M00052)
* Deoxyribonucleotide biosynthesis, ADP/GDP/CDP/UDP => dATP/dGTP/dCTP/dUTP (M00053)
* Pyrimidine deoxyribonucleotide biosynthesis, UDP => dTTP (M00938)
* Guanine ribonucleotide degradation, GMP => Urate (M00959)
* Adenine ribonucleotide degradation, AMP => Urate (M00958)
